EMBL GEMs Acidaminobacter hydrogenoformans DSM 2784, a genome-scale metabolic model of Acidaminobacter hydrogenoformans DSM 2784: subsystems with one or two reactions
The model file names no subsystems; reactions are grouped by the subsystem or pathway that their identifiers have in BiGG, VMH, KEGG or MetaCyc, so a group may be only a fragment of its pathway.

1. 3 Hydroxyacyl ACPCoA Transacylase
   (R)-3-Hydroxytetradecanoyl-[acyl-carrier protein] + CoA <=> Acyl carrier protein + (R)-3-hydroxytetradecanoyl-coa  (cytosol)
2. 3R  3 Hydroxyacyl CoANADP oxidoreductase, EC 1.1.1.36
   3-Oxotetradecanoyl-CoA + H+ + NADPH <=> NADP+ + (R)-3-hydroxytetradecanoyl-coa  (cytosol)
Subsystem: PHAs Metabolism

1. 3-oxoadipyl-CoA thiolase, EC 2.3.1.174
   CoA + 3-Oxoadipyl-CoA => Acetyl-CoA + Succinyl-CoA  (cytosol)
   Genes: WP_092590122.1 or WP_092591647.1 or WP_092591994.1
Subsystem: Benzoate degradation

1. Phosphoacetylglucosamine mutase, EC 5.4.2.3
   N-Acetyl-D-glucosamine 6-phosphate <=> N-Acetyl-D-glucosamine 1-phosphate  (cytosol)
Subsystem: Aminosugars metabolism

1. Adenylate kinase (d form)
   DAMP + DATP <=> 2 DADP  (cytosol)
   Genes: WP_092593180.1
Subsystem: Nucleotides

1. Phosphoribosylaminoimidazole carboxylase, EC 4.1.1.21
   5-amino-1-(5-phospho-D-ribosyl)imidazole + CO2 <=> 5-amino-1-(5-phospho-D-ribosyl)imidazole-4-carboxylate + H+  (cytosol)
   Genes: WP_092591262.1 and WP_092591307.1
Subsystem: IMP Biosynthesis

1. D-alanine transaminase, EC 2.6.1.21
   2-Oxoglutarate + D-Alanine <=> D-Glutamate + Pyruvate  (cytosol)
Subsystem: Stickland Reaction

1. Alcohol dehydrogenase  glycerol  NADP, EC 1.1.1.72
   D-Glyceraldehyde + H+ + NADPH => Glycerol + NADP+  (cytosol)
   Genes: WP_092589935.1
2. Dihydroxyacetone kinase, EC 2.7.1.29
   ATP + Dihydroxyacetone => ADP + Dihydroxyacetone phosphate + H+  (cytosol)
   Genes: WP_092592082.1
Subsystem: Glycerolipid metabolism

1. Aldehyde dehydrogenase (indole-3-acetaldehyde, NAD), EC 1.2.1.3
   H2O + NAD+ + Indole 3 acetaldehyde => 2 H+ + NADH + Indole 3 acetate  (cytosol)
2. Tryptophan transaminase, EC 2.6.1.27
   2-Oxoglutarate + L-Tryptophan <=> L-Glutamate + Indolepyruvate  (cytosol)
   Genes: WP_092588869.1 or WP_092589141.1 or WP_092592544.1
Subsystem: Tryptophan metabolism

1. Betaine-aldehyde dehydrogenase, EC 1.2.1.8
   Betaine aldehyde + H2O + NADP+ => Glycine betaine + 2 H+ + NADPH  (cytosol)
Subsystem: Alternate Carbon and Nitrogen source, Amines and Polyamines Metabolism

1. Catechol 2 3 dioxygenase, EC 1.13.11.2
   O2 + Catechol => 2-Hydroxymuconate semialdehyde  (cytosol)
2. 2 hydroxymuconic semi aldehyde, EC 3.7.1.9
   H2O + 2-Hydroxymuconate semialdehyde => Formate + 2 H+ + 2-Oxopent-4-enoate  (cytosol)
   Genes: WP_092590091.1
Subsystem: Aromatic Compounds Degradation, Toluene Pathway

1. Cellobiose phosphorylase, EC 2.4.1.20
   Phosphate + Cellobiose <=> D-Glucose 1-phosphate + D-Glucose  (cytosol)
   Genes: WP_092592114.1
Subsystem: Cellulose Metabolism

1. Choline dehydrogenase, EC 1.1.1.1
   Choline + NAD+ => Betaine aldehyde + H+ + NADH  (cytosol)
   Genes: WP_092590707.1
Subsystem: Other Amino Acid Metabolism

1. Dihydroneopterin aldolase
   Dihydroneopterin => Glycolaldehyde + 2 Amino 4 hydroxy 6 hydroxymethyl 7 8 dihydropteridine  (cytosol)
   Genes: WP_092589674.1 or WP_092589675.1
2. Dihydropteroate synthase
   4-Aminobenzoate + 2 Amino 4 hydroxy 6 hydroxymethyl 7 8 dihydropteridine => Dihydropteroate + H2O  (cytosol)
   Genes: WP_092589834.1
Subsystem: Folate biosynthesis

1. 1,2-Dihydroxy-1,2-dihydrophenylacetyl-CoA Hydratase/Isomerase/Ketothiolase complex
   CoA + 2 H2O + 1,2-Dihydroxy-1,2-dihydrophenylacetyl-CoA => (3S)-3-Hydroxyadipyl-CoA + Acetyl-CoA + H+ + H2  (cytosol)
Subsystem: Phenylacetyl-CoA pathway

1. Decaprenyl synthase, EC 2.5.1.91
   Farnesyl diphosphate + 7 Isopentenyl diphosphate => 7 Diphosphate + All trans Decaprenyl diphosphate  (cytosol)
   Genes: WP_092589259.1
2. Undecaprenyl-diphosphate synthase
   Isopentenyl diphosphate + All trans Decaprenyl diphosphate => Diphosphate + Undecaprenyl diphosphate  (cytosol)
   Genes: WP_092589259.1
Subsystem: Polyprenyl Metabolism

1. Formate dehydrogenase, EC 1.2.1.2
   Formate + NAD+ => CO2 + NADH  (cytosol)
   Genes: WP_092589381.1 and WP_092590820.1
Subsystem: Methane metabolism

1. Formate Dehydrogenase(Ferredoxin dependent)
   CO2 + H+ + Ferredoxin (reduced form 4:2) => Formate + Ferredoxin (oxidized form 4:2)  (cytosol)
   Genes: WP_092589380.1
Subsystem: Wood Ljungadhl Pathway

1. FmnRD dependent monooxygenase  methanesulfonate
   Methanesulfonate + O2 + Flavin mononucleotide reduced => Formaldehyde + FMN + H+ + H2O + Sulfite  (cytosol)
Subsystem: Phosphate and sulfur

1. FORAMD, EC 3.5.1.49
   H2O + Formamide => Formate + Ammonium  (cytosol)
2. Methyl cis aconitase
   2-Methylcitrate <=> Methylisocitrate  (cytosol)
   Genes: WP_092592969.1
Subsystem: Carbohydrates and related molecules

1. D-galactarte transport via proton symport, reversible
   D-Galactarate [extracellular space] + H+ [extracellular space] <=> D-Galactarate [cytosol] + H+ [cytosol]
2. D-glucarate transport via proton symport, reversible
   D-Glucarate [extracellular space] + H+ [extracellular space] <=> D-Glucarate [cytosol] + H+ [cytosol]
Subsystem: Putative Transporters

1. Glycine-cleavage complex, EC 1.4.4.2
   Glycine + H+ + Lipoylprotein => CO2 + S Aminomethyldihydrolipoylprotein  (cytosol)
   Genes: WP_092590652.1 and WP_092592353.1 and WP_092592355.1 and WP_092592357.1
Subsystem: Glycine, serine and threonine metabolism

1. Glycine cleavage complex, EC 2.1.2.10
   5,6,7,8-Tetrahydrofolate + S Aminomethyldihydrolipoylprotein => 5,10-Methylenetetrahydrofolate + Ammonium + Dihydrolipolprotein  (cytosol)
   Genes: WP_092592359.1
Subsystem: One carbon pool by folate

1. Glyoxalase I; Ni-dependent, EC 4.4.1.5
   (R)-S-Lactoylglutathione <=> Reduced glutathione + Methylglyoxal  (cytosol)
Subsystem: Calvin cycle/Pentose phosphate pathway

1. Hydroxylamine reductase, EC 1.7.99.1
   2 H+ + NADH + Hydroxylamine => H2O + NAD+ + Ammonium  (cytosol)
   Genes: WP_092590413.1
Subsystem: Nitrite metabolism

1. 2-hydroxyhepta-2,4-diene-1,7-dioate isomerase
   2-Hydroxyhepta-2-4-dienedioate <=> 2-Oxohept-3-ene-1,7-dioate  (cytosol)
   Genes: WP_092589102.1
2. 2-oxo-hept-3-ene-1,7-dioate hydratase, EC 4.2.1.-
   H2O + 2-Oxohept-3-ene-1,7-dioate => 2,4-Dihydroxyhept-2-enedioate  (cytosol)
Subsystem: Tyrosine metabolism

1. Hydroxymethylglutaryl-CoA lyase, EC 4.1.3.4
   Hydroxymethylglutaryl CoA => Acetoacetate + Acetyl-CoA  (cytosol)
   Genes: WP_092590486.1
Subsystem: Terpenoid backbone biosynthesis

1. Isocitrate dehydrogenase (NAD), EC 1.1.1.41
   Isocitrate + NAD+ <=> 2-Oxoglutarate + CO2 + NADH  (cytosol)
   Genes: WP_092592975.1
Subsystem: Citrate cycle (TCA cycle)

1. Potassium transport out via proton antiport
   Potassium [cytosol] + H+ [extracellular space] => H+ [cytosol] + Potassium [extracellular space]
   Genes: WP_092589616.1 or WP_092589617.1 or WP_092589621.1 or WP_092589827.1 or WP_092589829.1
Subsystem: Channel-type facilitator

1. Alpha glucosidase, EC 3.2.1.20
   H2O + Maltose => 2 D-Glucose  (cytosol)
   Genes: WP_092593097.1
Subsystem: Starch and sucrose metabolism

1. Methylmalonate-semialdehyde dehydrogenase (propanol), EC 1.2.1.87
   CoA + NAD+ + Propanal <=> H+ + NADH + Propanoyl-CoA  (cytosol)
Subsystem: 1 2 Propanediol Catabolism

1. NAPRTase, EC 2.4.2.11
   H+ + Nicotinate + 5-Phospho-alpha-D-ribose 1-diphosphate => Nicotinate D-ribonucleotide + Diphosphate  (cytosol)
   Genes: WP_092592403.1
Subsystem: Nicotinate and nicotinamide metabolism

1. Nucleoside diphosphate kinase  ATPIDP, EC 2.7.4.6
   ATP + IDP => ADP + ITP  (cytosol)
   Genes: WP_092593216.1
Subsystem: Purine metabolism

1. Nucleoside-triphosphatase (ATP), EC 3.6.4.9
   ATP + H2O => ADP + H+ + Phosphate  (cytosol)
   Genes: WP_092589403.1 or WP_092589550.1 or WP_092589802.1
2. ATP maintenance requirement, EC 3.6.1.15, 3.6.1.3, 3.6.1.5
   ATP + H2O => ADP + H+ + Phosphate  (cytosol)
   Genes: none (spontaneous)
Subsystem: Biomass and maintenance functions

1. Nitrite Reductase (hydroxylamine forming)
   5 H+ + Nitrite + 2 Ferredoxin (reduced form 4:2) => H2O + 2 Ferredoxin (oxidized form 4:2) + Hydroxylamine  (cytosol)
Subsystem: Nitrate Reduction Pathway

1. Pyruvate carboxylase, EC 6.4.1.1
   ATP + Bicarbonate + Pyruvate => ADP + H+ + Oxaloacetate + Phosphate  (cytosol)
   Genes: WP_092588844.1 or WP_092592349.1 or (WP_092589367.1 and WP_092590142.1)
2. Pyruvate dehydrogenase (dihydrolipoamide dehydrogenase) reversible, EC 1.8.1.4
   NAD+ + Dihydrolipoamide => H+ + NADH + Lipoamide  (cytosol)
   Genes: WP_092590248.1 or WP_092590652.1
Subsystem: TCA cycle

1. Pyruvate dehydrogenase (lipoamide), EC 1.2.4.1
   H+ + Pyruvate + Lipoamide => CO2 + S-Acetyldihydrolipoamide  (cytosol)
   Genes: WP_092590652.1
2. Pyruvate dehydrogenase (dihydrolipoamide) reversible, EC 2.3.1.12
   CoA + S-Acetyldihydrolipoamide <=> Acetyl-CoA + Dihydrolipoamide  (cytosol)
Subsystem: Gluconeogenesis

1. Phenylacetyl-CoA oxygenase/reductase
   H2 + O2 + Phenylacetyl-CoA => 1,2-Dihydroxy-1,2-dihydrophenylacetyl-CoA  (cytosol)
Subsystem: Phenylalanine metabolism

1. Polyphosphate kinase
   ATP + Diphosphate => ADP + Inorganic triphosphate  (cytosol)
   Genes: WP_092592319.1
2. Polyphosphate kinase
   ATP + Phosphate => ADP + Diphosphate  (cytosol)
   Genes: WP_092592319.1
Subsystem: Respiration

1. Phosphoribosylaminoimidazole synthetase, EC 6.3.3.1
   ATP + 2-(Formamido)-N1-(5-phospho-D-ribosyl)acetamidine => ADP + 5-amino-1-(5-phospho-D-ribosyl)imidazole + H+ + Phosphate  (cytosol)
   Genes: WP_092590171.1
2. Uricase, EC 1.7.3.3
   2 H2O + O2 + Urate => Allantoin + CO2 + Hydrogen peroxide  (cytosol)
Subsystem: Nucleotides and nucleic acids

1. Peroxidase (multiple substrates), EC 1.11.1.7
   Hydrogen peroxide + Methanol => Formaldehyde + 2 H2O  (cytosol)
   Genes: WP_092590125.1
Subsystem: Redox Metabolism

1. Pullulane hydrolysis by alpha-1,6 pullulanase and ?
   399 H2O + Pullulan (n=1200 repeat units, alpha-1,4 and alph-1,6 bounds) => 400 Maltotriose  (extracellular space)
   Genes: WP_092590239.1
Subsystem: Starch metabolism

1. Pyridoxine oxidase, EC 1.4.3.5
   O2 + Pyridoxine => Hydrogen peroxide + Pyridoxal  (cytosol)
   Genes: WP_092591914.1
Subsystem: Vitamin B6 metabolism

1. Raffinose hydrolyzing enzyme, EC 3.2.1.26
   H2O + Raffinose => D-Fructose + Melibiose  (cytosol)
   Genes: WP_092593256.1
Subsystem: Raffinose Metabolism

1. Raffinose hydrolase, EC 3.2.1.26
   H2O + Raffinose => D-Fructose + Melibiose  (periplasm)
   Genes: WP_092593256.1
Subsystem: Alternate Carbon source

1. Sucrose phosphate synthase, EC 2.4.1.14
   D-Fructose 6-phosphate + UDPglucose => H+ + Sucrose 6-phosphate + UDP  (cytosol)
Subsystem: Glycogen and sucrose metabolism

1. Serine-pyruvate aminotransferase, EC 2.6.1.51
   Pyruvate + L-Serine <=> L-Alanine + Hydroxypyruvate  (cytosol)
   Genes: WP_092589022.1
Subsystem: Alanine, aspartate and glutamate metabolism

1. Serine-glyoxilate aminotransferase, EC 2.6.1.45
   Glyoxylate + L-Serine <=> Glycine + Hydroxypyruvate  (cytosol)
   Genes: WP_092589022.1
Subsystem: Glyoxylate and dicarboxylate metabolism

1. Succinyl-coA reductase (NADPH), EC 1.2.1.76
   H+ + NADPH + Succinyl-CoA <=> CoA + NADP+ + Succinic semialdehyde  (cytosol)
Subsystem: Oxidoreduction of electron transfer metabolites

1. Succinate transport via ABC system
   ATP [cytosol] + H2O [cytosol] + Succinate [extracellular space] => ADP [cytosol] + H+ [cytosol] + Phosphate [cytosol] + Succinate [cytosol]
   Genes: WP_092593480.1
Subsystem: SUCC transport

1. Sucrose transport in via ABC transport
   ATP [cytosol] + H2O [cytosol] + Sucrose [extracellular space] => ADP [cytosol] + H+ [cytosol] + Phosphate [cytosol] + Sucrose [cytosol]
Subsystem: SUC transport

1. Hydrogen peroxide reductase (thioredoxin), EC 1.11.1.16
   Hydrogen peroxide + Reduced thioredoxin => 2 H2O + Oxidized thioredoxin  (cytosol)
   Genes: (WP_092591946.1 and WP_092592632.1) or (WP_092591946.1 and WP_092593278.1)
Subsystem: Cofactor and Prosthetic Group Metabolism

1. L-allo-Threonine Aldolase, EC 4.1.2.5
   L-Allo-threonine => Acetaldehyde + Glycine  (cytosol)
   Genes: WP_092588993.1 or WP_092590728.1
2. Threonine aldolase, EC 4.1.2.5
   L-Threonine => Acetaldehyde + Glycine  (cytosol)
   Genes: WP_092588993.1 or WP_092590026.1 or WP_092590728.1
Subsystem: Glycine, serine, alanine, and threonine metabolism

1. L-threonine transport via ABC system
   ATP [cytosol] + H2O [cytosol] + L-Threonine [extracellular space] => ADP [cytosol] + H+ [cytosol] + Phosphate [cytosol] + L-Threonine [cytosol]
   Genes: WP_092589182.1 and WP_092590322.1 and WP_092590325.1 and WP_092591154.1 and WP_092591295.1
Subsystem: ATP-driven transport

1. Thiosulfate Reductase, EC 2.8.1.3
   2 Reduced glutathione + Thiosulfate <=> Oxidized glutathione + Hydrogen sulfide + Sulfite  (cytosol)
Subsystem: Sulfur metabolism

1. UDP-N-acetyl-D-glucosamine 2-epimerase (Hydrolysis), EC 5.1.3.7
   H2O + UDP-N-acetyl-D-glucosamine => N-Acetyl-D-mannosamine + H+ + UDP  (cytosol)
   Genes: WP_092588893.1 or WP_092591728.1
Subsystem: Aminosugar metabolism

1. Urease, EC 3.5.1.5
   2 H+ + H2O + Urea => CO2 + 2 Ammonium  (cytosol)
Subsystem: UREA CYCLE